Cyanoamino acid metabolism in Bifidobacterium longum subsp. longum JCM 1217
Subsystem of 565042.3 (emmamglass/ProbioticsAndWomensHealth), a genome-scale metabolic model of Bifidobacterium longum subsp. longum JCM 1217. It holds 3 reactions and 5 genes.
The model file names no subsystems; reactions are grouped by the subsystem or pathway that their identifiers have in BiGG, VMH, KEGG or MetaCyc, so a group may be only a fragment of its pathway.
Identifiers like blm:BLLJ_1502 are KEGG genes, often of other species, which seem to stand in for this genome's matching genes.

1. (R)-Prunasin beta-D-glucohydrolase (rxn15343_c), EC 3.2.1.118
   H2O + (R)-Prunasin <-> Mandelonitrile + ALPHA-D-GLUCOSE  (cytosol)
   Genes: blm:BLLJ_1502 or noa:BKM31_32915 or blm:BLLJ_1497 or bsca:BBSC_2553 or now:GBF35_11770

2. amygdalin beta-glucosidase (rxn15387_c), EC 3.2.1.117
   (R)-Prunasin + ALPHA-D-GLUCOSE <-> (R)-Amygdalin + H2O  (cytosol)
   Genes: blm:BLLJ_1502 or noa:BKM31_32915 or blm:BLLJ_1497 or bsca:BBSC_2553 or now:GBF35_11770

3. rxn40387_c
   UDP-glucose + (R)-Prunasin <-> UDP + (R)-Amygdalin  (cytosol)